Metabolic pathways - Saccharomycodes ludwigii (part 6 of 7)
KEGG pathway slud01100
Organism: Saccharomycodes ludwigii (Eukaryotes > Fungi > Ascomycetes > Saccharomycetes)
The steps and any description are KEGG's general ones. This genome's genes are matched to them by orthology.

Further reactions
* 1-Phosphatidyl-1D-myo-inositol 4-phosphate <=> 1-Phosphatidyl-D-myo-inositol 4,5-bisphosphate. 1-Phosphatidyl-D-myo-inositol 4,5-bisphosphate + H2O <=> 1-Phosphatidyl-1D-myo-inositol 4-phosphate + Orthophosphate (R04404, EC 3.1.3.36). Catalysed by synaptojanin: SCDLUD_002905, SCDLUD_005161.
* (GlcN)1 (Ino(acyl)-P)1 (Man)4 (EtN)1 (P)1 <=> (GlcN)1 (Ino(acyl)-P)1 (Man)4 (EtN)2 (P)2. Phosphatidylethanolamine + G00140 <=> 1,2-Diacyl-sn-glycerol + G00141 (R05923, EC 2.7.-.-). Catalysed by GPI ethanolamine phosphate transferase 2/3 subunit F: SCDLUD_004629; GPI ethanolamine phosphate transferase 3 subunit O: SCDLUD_001354.
* (GlcN)1 (Ino(acyl)-P)1 (Man)4 (EtN)2 (P)2 <=> (GlcN)1 (Ino(acyl)-P)1 (Man)4 (EtN)3 (P)3. Phosphatidylethanolamine + G00141 <=> 1,2-Diacyl-sn-glycerol + G00151 (R05924, EC 2.7.-.-). Catalysed by GPI ethanolamine phosphate transferase 2/3 subunit F: SCDLUD_004629; ethanolamine phosphate transferase 2 subunit G: SCDLUD_003557.
* Menaquinone <=> Menaquinol. Menaquinone + H+ + NADH <=> Menaquinol + NAD+ (R02964, EC 1.6.5.2). Catalysed by NAD(P)H dehydrogenase (quinone): SCDLUD_003437, SCDLUD_003601.
* 2-Polyprenyl-6-methoxyphenol <=> 2-Polyprenyl-6-methoxy-1,4-benzoquinone. 2-Polyprenyl-6-methoxyphenol + Oxygen <=> 2-Polyprenyl-6-methoxy-1,4-benzoquinone + H2O (R08773, EC 1.14.13.-). Catalysed by 4-hydroxy-3-polyprenylbenzoate 5-hydroxylase / 2-methoxy-6-polyprenylphenol 4-hydroxylase: SCDLUD_003914.
* 2-Polyprenyl-6-methoxy-1,4-benzoquinone <=> 2-Polyprenyl-3-methyl-6-methoxy-1,4-benzoquinone. 2-Polyprenyl-6-methoxy-1,4-benzoquinone + S-Adenosyl-L-methionine <=> 2-Polyprenyl-3-methyl-6-methoxy-1,4-benzoquinone + S-Adenosyl-L-homocysteine (R08774). Catalysed by 2-methoxy-6-polyprenyl-1,4-benzoquinol methylase: SCDLUD_001274.
* Sucrose <=> D-Glucose + D-Fructose. Sucrose + H2O <=> D-Fructose + D-Glucose (R00801, EC 3.2.1.26). Catalysed by beta-fructofuranosidase: SCDLUD_005325.
* alpha,alpha-Trehalose <=> D-Glucose. alpha,alpha-Trehalose + H2O <=> 2 D-Glucose (R00010, EC 3.2.1.28). Catalysed by alpha,alpha-trehalase: SCDLUD_002536; alpha,alpha-trehalase: SCDLUD_000132.
* UDP-glucose <=> alpha,alpha'-Trehalose 6-phosphate. UDP-glucose + alpha-D-Glucose 6-phosphate <=> UDP + alpha,alpha'-Trehalose 6-phosphate (R02737, EC 2.4.1.15). Catalysed by trehalose 6-phosphate synthase: SCDLUD_000542; trehalose 6-phosphate synthase/phosphatase: SCDLUD_001625.
* alpha,alpha'-Trehalose 6-phosphate <=> alpha,alpha-Trehalose. alpha,alpha'-Trehalose 6-phosphate + H2O <=> alpha,alpha-Trehalose + Orthophosphate (R02778, EC 3.1.3.12). Catalysed by trehalose 6-phosphate synthase/phosphatase: SCDLUD_001625.
* Cellobiose <=> D-Glucose. Cellobiose + H2O <=> 2 D-Glucose (R00306, EC 3.2.1.21). Catalysed by beta-glucosidase: SCDLUD_001413.
* Cellodextrin <=> Cellobiose. Cellodextrin + (n-2) H2O <=> (n-2) D-Glucose + Cellobiose (R02887, EC 3.2.1.21). Catalysed by beta-glucosidase: SCDLUD_001413.
* UDP-glucose <=> 1,3-beta-D-Glucan. UDP-glucose + 1,3-beta-D-Glucan <=> UDP + 1,3-beta-D-Glucan (R03118, EC 2.4.1.34). Catalysed by 1,3-beta-glucan synthase: SCDLUD_000661, SCDLUD_001176, SCDLUD_004419.
* 1,3-beta-D-Glucan <=> D-Glucose. 1,3-beta-D-Glucan + H2O <=> D-Glucose + 1,3-beta-D-Glucan (R00308, EC 3.2.1.58). Catalysed by glucan 1,3-beta-glucosidase: SCDLUD_000967, SCDLUD_004428, SCDLUD_004881.
* beta-D-Glucoside <=> D-Glucose. beta-D-Glucoside + H2O <=> D-Glucose + ROH (R03527, EC 3.2.1.21). Catalysed by beta-glucosidase: SCDLUD_001413.
* D-Glucuronolactone <=> D-Glucarate. D-Glucuronolactone + NAD+ + 2 H2O <=> D-Glucarate + NADH + H+ (R02957, EC 1.2.1.3). Catalysed by aldehyde dehydrogenase (NAD+): SCDLUD_000327, SCDLUD_002003, SCDLUD_002694, SCDLUD_002695, SCDLUD_002696, SCDLUD_003805, SCDLUD_004001, SCDLUD_004956.
* O-Succinyl-L-homoserine <=> 2-Oxobutanoate. O-Succinyl-L-homoserine + H2O <=> 2-Oxobutanoate + Succinate + Ammonia (R00999, EC 2.5.1.48). Catalysed by cystathionine gamma-synthase: SCDLUD_003176, SCDLUD_004363.
* O-Succinyl-L-homoserine <=> L-Homocysteine. O-Succinyl-L-homoserine + Hydrogen sulfide <=> L-Homocysteine + Succinate (R01288, EC 2.5.1.48). Catalysed by cystathionine gamma-synthase: SCDLUD_003176, SCDLUD_004363.
* Indole-3-acetaldehyde <=> Indole-3-acetate. Indole-3-acetaldehyde + NAD+ + H2O <=> Indole-3-acetate + NADH + H+ (R02678, EC 1.2.1.3). Catalysed by aldehyde dehydrogenase (NAD+): SCDLUD_000327, SCDLUD_002003, SCDLUD_002694, SCDLUD_002695, SCDLUD_002696, SCDLUD_003805, SCDLUD_004001, SCDLUD_004956.
* (Indol-3-yl)acetamide <=> Indole-3-acetate. (Indol-3-yl)acetamide + H2O <=> Indole-3-acetate + Ammonia (R03096, EC 3.5.1.4). Catalysed by amidase: SCDLUD_001579, SCDLUD_003734.
* 3-Indoleacetonitrile <=> Indole-3-acetate. 3-Indoleacetonitrile + 2 H2O <=> Indole-3-acetate + Ammonia (R03093, EC 3.5.5.1). Catalysed by nitrilase: SCDLUD_001162.
* L-Kynurenine <=> 4-(2-Aminophenyl)-2,4-dioxobutanoate. L-Kynurenine + 2-Oxoglutarate <=> 4-(2-Aminophenyl)-2,4-dioxobutanoate + L-Glutamate (R01956, EC 2.6.1.7). Catalysed by kynurenine aminotransferase: SCDLUD_003561.
* 3-Hydroxyanthranilate <=> Cinnavalininate. 2 3-Hydroxyanthranilate + 4 Oxygen <=> Cinnavalininate + 2 Superoxide + 2 Hydrogen peroxide + 2 H+ (R02670, EC 1.11.1.6). Catalysed by catalase: SCDLUD_001962, SCDLUD_002491.
* Nicotinate D-ribonucleotide <=> Nicotinate. Nicotinate D-ribonucleotide + Diphosphate + ADP + Orthophosphate <=> Nicotinate + 5-Phospho-alpha-D-ribose 1-diphosphate + ATP + H2O + H+ (R01724, EC 6.3.4.21). Catalysed by nicotinate phosphoribosyltransferase: SCDLUD_002108.
* Nicotinate D-ribonucleotide <=> Nicotinate D-ribonucleoside. Nicotinate D-ribonucleotide + H2O <=> Nicotinate D-ribonucleoside + Orthophosphate (R03346, EC 3.1.3.-). Catalysed by IMP and pyridine-specific 5'-nucleotidase: SCDLUD_003278; pyrimidine and pyridine-specific 5'-nucleotidase: SCDLUD_002297.
* Nicotinate D-ribonucleoside <=> Nicotinate. Nicotinate D-ribonucleoside + Orthophosphate <=> Nicotinate + alpha-D-Ribose 1-phosphate + H+ (R02295, EC 2.4.2.1). Catalysed by purine-nucleoside phosphorylase: SCDLUD_000241.
* Nicotinate D-ribonucleoside <=> Nicotinate. Nicotinate D-ribonucleoside + H2O <=> Nicotinate + D-Ribose (R10046, EC 3.2.2.3). Catalysed by uridine nucleosidase: SCDLUD_003271.
* Nicotinate D-ribonucleotide <=> Nicotinate D-ribonucleoside. Nicotinate D-ribonucleotide + ADP <=> Nicotinate D-ribonucleoside + ATP (R03347, EC 2.7.1.173). Catalysed by nicotinamide/nicotinate riboside kinase: SCDLUD_002873.
* NAD+ <=> NADP+. ATP + NAD+ <=> ADP + NADP+ (R00104, EC 2.7.1.23). Catalysed by NAD+ kinase: SCDLUD_003389.
* NAD+ <=> Nicotinamide. NAD+ + Histone N6-acetyl-L-lysine + H2O <=> Nicotinamide + Histone-L-lysine + O-Acetyl-ADP-ribose + H+ (R10633, EC 2.3.1.286). Catalysed by NAD-dependent protein deacetylase SIR2: SCDLUD_000703, SCDLUD_005062.
* NAD+ <=> Nicotinamide. NAD+ + Protein N6-acetyl-L-lysine + H2O <=> Nicotinamide + Protein lysine + O-Acetyl-ADP-ribose + H+ (R10634, EC 2.3.1.286). Catalysed by NAD-dependent protein deacetylase SIR2: SCDLUD_000703, SCDLUD_005062.
* dGDP <=> dGTP. dGTP + Pyruvate <=> dGDP + Phosphoenolpyruvate (R01858, EC 2.7.1.40). Catalysed by pyruvate kinase: SCDLUD_000447.
* dGDP <=> dGMP. ATP + dGMP <=> ADP + dGDP (R02090, EC 2.7.4.8). Catalysed by guanylate kinase: SCDLUD_004931.
* dCDP <=> dCMP. ATP + dCMP <=> ADP + dCDP (R01665, EC 2.7.4.14). Catalysed by UMP-CMP kinase: SCDLUD_003067.
* Oxalate <=> Oxalyl-CoA. ATP + Oxalate + CoA <=> AMP + Diphosphate + Oxalyl-CoA (R01558, EC 6.2.1.8). Catalysed by oxalate---CoA ligase: SCDLUD_000991.
* 4-Guanidinobutanamide <=> 4-Guanidinobutanoate. 4-Guanidinobutanamide + H2O <=> 4-Guanidinobutanoate + Ammonia (R03180, EC 3.5.1.4). Catalysed by amidase: SCDLUD_001579, SCDLUD_003734.
* D-Arginine <=> 5-Guanidino-2-oxopentanoate. D-Arginine + H2O + Oxygen <=> 5-Guanidino-2-oxopentanoate + Ammonia + Hydrogen peroxide (R02923, EC 1.4.3.3). Catalysed by D-amino-acid oxidase: SCDLUD_000693.
* Pyridoxal phosphate <=> Pyridoxamine phosphate. Pyridoxamine phosphate + H2O + Oxygen <=> Pyridoxal phosphate + Ammonia + Hydrogen peroxide (R00277, EC 1.4.3.5). Catalysed by pyridoxamine 5'-phosphate oxidase: SCDLUD_001446, SCDLUD_003628.
* Pyridoxamine phosphate <=> Pyridoxamine. ATP + Pyridoxamine <=> ADP + Pyridoxamine phosphate (R02493, EC 2.7.1.35). Catalysed by pyridoxine kinase: SCDLUD_001232, SCDLUD_003388.
* D-Gluconic acid <=> 6-Phospho-D-gluconate. ATP + D-Gluconic acid <=> ADP + 6-Phospho-D-gluconate (R01737, EC 2.7.1.12). Catalysed by gluconokinase: SCDLUD_001946.
* O-Phospho-L-serine <=> L-Cysteine. O-Phospho-L-serine + Hydrogen sulfide <=> L-Cysteine + Orthophosphate (R07274, EC 2.5.1.47). Catalysed by cysteine synthase: SCDLUD_001455.
* Thiamine <=> 5-(2-Hydroxyethyl)-4-methylthiazole + 4-Amino-5-hydroxymethyl-2-methylpyrimidine. Thiamine + H2O <=> 4-Amino-5-hydroxymethyl-2-methylpyrimidine + 5-(2-Hydroxyethyl)-4-methylthiazole + H+ (R02133, EC 3.5.99.2). Catalysed by hydroxymethylpyrimidine/phosphomethylpyrimidine kinase / thiaminase: SCDLUD_001623.
* 4-Amino-5-aminomethyl-2-methylpyrimidine <=> 4-Amino-5-hydroxymethyl-2-methylpyrimidine. 4-Amino-5-aminomethyl-2-methylpyrimidine + H2O <=> 4-Amino-5-hydroxymethyl-2-methylpyrimidine + Ammonia (R09993, EC 3.5.99.2). Catalysed by hydroxymethylpyrimidine/phosphomethylpyrimidine kinase / thiaminase: SCDLUD_001623.
* Estrone <=> Estradiol-17beta. Estradiol-17beta + NAD+ <=> Estrone + NADH + H+ (R02352, EC 1.1.1.62). Catalysed by 17beta-estradiol 17-dehydrogenase / very-long-chain 3-oxoacyl-CoA reductase: SCDLUD_001986.
* Estriol <=> 16alpha-Hydroxyestrone. Estriol + NAD+ <=> 16alpha-Hydroxyestrone + NADH + H+ (R04681, EC 1.1.1.62). Catalysed by 17beta-estradiol 17-dehydrogenase / very-long-chain 3-oxoacyl-CoA reductase: SCDLUD_001986.
* Estriol <=> 16alpha-Hydroxyestrone. Estriol + NADP+ <=> 16alpha-Hydroxyestrone + NADPH + H+ (R04682, EC 1.1.1.62). Catalysed by 17beta-estradiol 17-dehydrogenase / very-long-chain 3-oxoacyl-CoA reductase: SCDLUD_001986.
* Estrone <=> Estradiol-17beta. Estradiol-17beta + NADP+ <=> Estrone + NADPH + H+ (R02353, EC 1.1.1.62). Catalysed by 17beta-estradiol 17-dehydrogenase / very-long-chain 3-oxoacyl-CoA reductase: SCDLUD_001986.
* dTMP <=> dTDP. dTDP + H2O <=> dTMP + Orthophosphate (R02092, EC 3.6.1.5). Catalysed by Golgi apyrase: SCDLUD_005183.
* dTDP <=> dTTP. dTTP + H2O <=> dTDP + Orthophosphate (R02095, EC 3.6.1.5). Catalysed by Golgi apyrase: SCDLUD_005183.
* Thymidine <=> dTMP. dTMP + H2O <=> Thymidine + Orthophosphate (R01569, EC 3.1.3.89). Catalysed by 5'-deoxynucleotidase: SCDLUD_001034.
* Biotin <=> Biotinyl-5'-AMP. ATP + Biotin <=> Diphosphate + Biotinyl-5'-AMP (R01074, EC 6.3.4.10, 6.3.4.11, 6.3.4.15, 6.3.4.9). Catalysed by biotin---protein ligase: SCDLUD_000269.
* Biotinyl-5'-AMP <=> Holo-[carboxylase]. Biotinyl-5'-AMP + Apo-[carboxylase] <=> AMP + Holo-[carboxylase] (R05145, EC 6.3.4.10, 6.3.4.11, 6.3.4.15, 6.3.4.9). Catalysed by biotin---protein ligase: SCDLUD_000269.
* (S)-Ureidoglycolate <=> Urea. (S)-Ureidoglycolate <=> Glyoxylate + Urea (R00776, EC 4.3.2.3). Catalysed by ureidoglycolate lyase: SCDLUD_002067.
* Urea <=> Urea-1-carboxylate. ATP + Urea + HCO3- <=> ADP + Orthophosphate + Urea-1-carboxylate (R00774, EC 6.3.4.6). Catalysed by urea carboxylase / allophanate hydrolase: SCDLUD_001994.
* Urea-1-carboxylate <=> CO2. Urea-1-carboxylate + H2O <=> 2 CO2 + 2 Ammonia (R00005, EC 3.5.1.54). Catalysed by urea carboxylase / allophanate hydrolase: SCDLUD_001994.
* HCO3- <=> CO2. HCO3- + H+ <=> CO2 + H2O (R10092, EC 4.2.1.1). Catalysed by carbonic anhydrase: SCDLUD_002766.
* 4a-Hydroxytetrahydrobiopterin <=> Dihydrobiopterin. 4a-Hydroxytetrahydrobiopterin <=> Dihydrobiopterin + H2O (R04734, EC 4.2.1.96). Catalysed by 4a-hydroxytetrahydrobiopterin dehydratase: SCDLUD_004196.
* Tetrahydrobiopterin <=> 7,8-Dihydrobiopterin. Tetrahydrobiopterin + NADP+ <=> 7,8-Dihydrobiopterin + NADPH + H+ (R11765, EC 1.5.1.3). Catalysed by dihydrofolate reductase: SCDLUD_002139.
* Naringenin <=> Naringenin 7-O-beta-D-glucoside. Naringenin 7-O-beta-D-glucoside + H2O <=> Naringenin + beta-D-Glucose (R13081, EC 3.2.1.21). Catalysed by beta-glucosidase: SCDLUD_001413.
* Tyramine <=> 4-Hydroxyphenylacetaldehyde. Tyramine + H2O + Oxygen <=> 4-Hydroxyphenylacetaldehyde + Ammonia + Hydrogen peroxide (R02382, EC 1.4.3.21). Catalysed by primary-amine oxidase: SCDLUD_005265.
* Very-long-chain acyl-CoA <=> Very-long-chain trans-2,3-dehydroacyl-CoA. Very-long-chain acyl-CoA + NADP+ <=> Very-long-chain trans-2,3-dehydroacyl-CoA + NADPH + H+ (R10828, EC 1.3.1.93). Catalysed by very-long-chain enoyl-CoA reductase: SCDLUD_002395.
* 1,3-Diaminopropane <=> 3-Aminopropanal. 1,3-Diaminopropane + Oxygen + H2O <=> 3-Aminopropanal + Ammonia + Hydrogen peroxide (R03139, EC 1.4.3.21). Catalysed by primary-amine oxidase: SCDLUD_005265.
* (S)-4-Hydroxymandelonitrile <=> Dhurrin. Dhurrin + H2O <=> (S)-4-Hydroxymandelonitrile + beta-D-Glucose (R10035, EC 3.2.1.21). Catalysed by beta-glucosidase: SCDLUD_001413.
* Sphinganine <=> Sphinganine 1-phosphate. ATP + Sphinganine <=> ADP + Sphinganine 1-phosphate (R02976, EC 2.7.1.91). Catalysed by sphingosine kinase: SCDLUD_000912.
* Sphinganine 1-phosphate <=> Ethanolamine phosphate. Sphinganine 1-phosphate <=> Ethanolamine phosphate + Hexadecanal (R02464, EC 4.1.2.27). Catalysed by sphinganine-1-phosphate aldolase: SCDLUD_004612.
* Sphinganine <=> Dihydroceramide. Dihydroceramide + H2O <=> Fatty acid + Sphinganine (R06518, EC 3.5.1.23). Catalysed by dihydroceramidase: SCDLUD_002036.
* Dihydroceramide <=> Phytoceramide. Dihydroceramide + 2 Ferrocytochrome b5 + Oxygen + 2 H+ <=> Phytoceramide + 2 Ferricytochrome b5 + H2O (R06526, EC 1.14.18.5). Catalysed by sphinganine C4-monooxygenase: SCDLUD_004618.
* Sphinganine <=> Sphinganine 1-phosphate. Sphinganine 1-phosphate + H2O <=> Sphinganine + Orthophosphate (R06520, EC 3.1.3.4, 3.1.3.-). Catalysed by dihydrosphingosine 1-phosphate phosphatase: SCDLUD_002626.
* Sphinganine <=> Phytosphingosine. Sphinganine + 2 Ferrocytochrome b5 + Oxygen + 2 H+ <=> Phytosphingosine + 2 Ferricytochrome b5 + H2O (R06525, EC 1.14.18.5). Catalysed by sphinganine C4-monooxygenase: SCDLUD_004618.
* Phytosphingosine <=> Phytoceramide. C26-CoA + Phytosphingosine <=> CoA + Phytoceramide (R06527, EC 2.3.1.297). Catalysed by very-long-chain ceramide synthase: SCDLUD_000004, SCDLUD_004105.
* N-Acylsphingosine <=> Sphingomyelin. Sphingomyelin + H2O <=> N-Acylsphingosine + Choline phosphate (R02541, EC 3.1.4.12). Catalysed by sphingomyelin phosphodiesterase 2: SCDLUD_003876.
* S-(Hydroxymethyl)glutathione <=> S-Formylglutathione. S-(Hydroxymethyl)glutathione + NAD+ <=> S-Formylglutathione + NADH + H+ (R06983, EC 1.1.1.284). Catalysed by S-(hydroxymethyl)glutathione dehydrogenase / alcohol dehydrogenase: SCDLUD_000227.
* S-Formylglutathione <=> Formate. S-Formylglutathione + H2O <=> Formate + Glutathione (R00527, EC 3.1.2.12). Catalysed by S-formylglutathione hydrolase: SCDLUD_003546.
* Dopamine <=> 3,4-Dihydroxyphenylacetaldehyde. Dopamine + H2O + Oxygen <=> 3,4-Dihydroxyphenylacetaldehyde + Ammonia + Hydrogen peroxide (R04300, EC 1.4.3.21). Catalysed by primary-amine oxidase: SCDLUD_005265.
* 5-Oxoproline <=> L-Glutamate. ATP + 5-Oxoproline + 2 H2O <=> ADP + Orthophosphate + L-Glutamate (R00251, EC 3.5.2.9). Catalysed by 5-oxoprolinase (ATP-hydrolysing): SCDLUD_003778.
* Propanoate <=> Propanoyl-CoA. ATP + Propanoate + CoA <=> AMP + Diphosphate + Propanoyl-CoA (R00925, EC 6.2.1.1). Catalysed by acetyl-CoA synthetase: SCDLUD_001809, SCDLUD_004948.
* D-Tagatose 6-phosphate <=> D-Tagatose 1,6-bisphosphate. D-Tagatose 6-phosphate + ATP <=> D-Tagatose 1,6-bisphosphate + ADP (R03236, EC 2.7.1.11). Catalysed by 6-phosphofructokinase 1: SCDLUD_001201, SCDLUD_004547.
* D-Tagatose 6-phosphate <=> D-Tagatose 1,6-bisphosphate. CTP + D-Tagatose 6-phosphate <=> CDP + D-Tagatose 1,6-bisphosphate (R03237, EC 2.7.1.11). Catalysed by 6-phosphofructokinase 1: SCDLUD_001201, SCDLUD_004547.
* D-Tagatose 6-phosphate <=> D-Tagatose 1,6-bisphosphate. UTP + D-Tagatose 6-phosphate <=> UDP + D-Tagatose 1,6-bisphosphate (R03238, EC 2.7.1.11). Catalysed by 6-phosphofructokinase 1: SCDLUD_001201, SCDLUD_004547.
* D-Tagatose 6-phosphate <=> D-Tagatose 1,6-bisphosphate. ITP + D-Tagatose 6-phosphate <=> IDP + D-Tagatose 1,6-bisphosphate (R03239, EC 2.7.1.11). Catalysed by 6-phosphofructokinase 1: SCDLUD_001201, SCDLUD_004547.
* D-myo-Inositol 1,4,5-trisphosphate <=> 1D-myo-Inositol 1,4,5,6-tetrakisphosphate. ATP + D-myo-Inositol 1,4,5-trisphosphate <=> ADP + 1D-myo-Inositol 1,4,5,6-tetrakisphosphate (R05800, EC 2.7.1.151). Catalysed by inositol-polyphosphate multikinase: SCDLUD_001815.
* 1D-myo-Inositol 1,4,5,6-tetrakisphosphate <=> 1D-myo-Inositol 1,3,4,5,6-pentakisphosphate. ATP + 1D-myo-Inositol 1,4,5,6-tetrakisphosphate <=> ADP + 1D-myo-Inositol 1,3,4,5,6-pentakisphosphate (R05801, EC 2.7.1.151). Catalysed by inositol-polyphosphate multikinase: SCDLUD_001815.
* 4-Aminobutyraldehyde <=> 4-Aminobutanoate. 4-Aminobutyraldehyde + NADP+ + H2O <=> 4-Aminobutanoate + NADPH + H+ (R01986, EC 1.2.1.3). Catalysed by aldehyde dehydrogenase (NAD+): SCDLUD_000327, SCDLUD_002003, SCDLUD_002694, SCDLUD_002695, SCDLUD_002696, SCDLUD_003805, SCDLUD_004001, SCDLUD_004956.
* 4-Aminobutyraldehyde <=> 4-Aminobutanoate. 4-Aminobutyraldehyde + NAD+ + H2O <=> 4-Aminobutanoate + NADH + H+ (R02549, EC 1.2.1.3). Catalysed by aldehyde dehydrogenase (NAD+): SCDLUD_000327, SCDLUD_002003, SCDLUD_002694, SCDLUD_002695, SCDLUD_002696, SCDLUD_003805, SCDLUD_004001, SCDLUD_004956.
* N-Methylputrescine <=> 1-Methylpyrrolinium. N-Methylputrescine + Oxygen + H+ <=> 1-Methylpyrrolinium + Hydrogen peroxide + Ammonia (R04027, EC 1.4.3.21). Catalysed by primary-amine oxidase: SCDLUD_005265.
* Spermidine <=> Putrescine. Spermidine + Oxygen + H2O <=> Putrescine + 3-Aminopropanal + Hydrogen peroxide (R09077, EC 1.5.3.17). Catalysed by polyamine oxidase: SCDLUD_004183.
* 3,4-Dihydroxymandelaldehyde <=> 3,4-Dihydroxyphenylethyleneglycol. 3,4-Dihydroxyphenylethyleneglycol + NAD+ <=> 3,4-Dihydroxymandelaldehyde + NADH + H+ (R04880, EC 1.1.1.1). Catalysed by S-(hydroxymethyl)glutathione dehydrogenase / alcohol dehydrogenase: SCDLUD_000227; alcohol dehydrogenase, propanol-preferring: SCDLUD_000553, SCDLUD_004006, SCDLUD_004961, SCDLUD_005124.
* Creatinine <=> N-Methylhydantoin. Creatinine + H2O <=> N-Methylhydantoin + Ammonia (R02922, EC 3.5.4.21). Catalysed by cytosine/creatinine deaminase: SCDLUD_000566.
* L-Glutamate 5-semialdehyde <=> L-Glutamate. L-Glutamate 5-semialdehyde + NAD+ + H2O <=> L-Glutamate + NADH + H+ (R00245, EC 1.2.1.88). Catalysed by 1-pyrroline-5-carboxylate dehydrogenase: SCDLUD_004600.
* L-Glutamate 5-semialdehyde <=> N-Acetyl-L-glutamate 5-semialdehyde. Acetyl-CoA + L-Glutamate 5-semialdehyde <=> CoA + N-Acetyl-L-glutamate 5-semialdehyde (R12085, EC 2.3.1.271). Catalysed by L-glutamate-5-semialdehyde N-acetyltransferase: SCDLUD_002144.
* 3'-Phosphoadenylyl sulfate <=> Adenylyl sulfate. 3'-Phosphoadenylyl sulfate + H2O <=> Adenylyl sulfate + Orthophosphate (R00508, EC 3.1.3.7). Catalysed by 3'(2'), 5'-bisphosphate nucleotidase: SCDLUD_000860.
* Raffinose <=> Melibiose. Raffinose + H2O <=> Melibiose + D-Fructose (R02410, EC 3.2.1.26). Catalysed by beta-fructofuranosidase: SCDLUD_005325.
* Stachyose <=> D-Gal alpha 1->6D-Gal alpha 1->6D-Glucose. Stachyose + H2O <=> D-Gal alpha 1->6D-Gal alpha 1->6D-Glucose + D-Fructose (R03635, EC 3.2.1.26). Catalysed by beta-fructofuranosidase: SCDLUD_005325.
* sn-Glycerol 3-phosphate <=> Glycerol. sn-Glycerol 3-phosphate + H2O <=> Glycerol + Orthophosphate (R00841, EC 3.1.3.21). Catalysed by glycerol-1-phosphatase: SCDLUD_000346, SCDLUD_003108.
* sn-Glycerol 3-phosphate <=> Glycerone phosphate. sn-Glycerol 3-phosphate + NAD+ <=> Glycerone phosphate + NADH + H+ (R00842, EC 1.1.1.8). Catalysed by glycerol-3-phosphate dehydrogenase (NAD+): SCDLUD_002556.
* sn-Glycerol 3-phosphate <=> Glycerol. ATP + Glycerol <=> ADP + sn-Glycerol 3-phosphate (R00847, EC 2.7.1.30). Catalysed by glycerol kinase: SCDLUD_001348.
* sn-Glycerol 3-phosphate <=> Glycerone phosphate. sn-Glycerol 3-phosphate + FAD <=> Glycerone phosphate + FADH2 (R00848, EC 1.1.5.3). Catalysed by glycerol-3-phosphate dehydrogenase: SCDLUD_005313.
* 1-Acyl-sn-glycerol 3-phosphate <=> Acylglycerone phosphate. 1-Acyl-sn-glycerol 3-phosphate + NADP+ <=> Acylglycerone phosphate + NADPH + H+ (R02756, EC 1.1.1.101). Catalysed by 1-acylglycerone phosphate reductase: SCDLUD_002803.
* O-Alkylglycerone phosphate <=> 1-Alkyl-sn-glycero-3-phosphate. 1-Alkyl-sn-glycero-3-phosphate + NADP+ <=> O-Alkylglycerone phosphate + NADPH + H+ (R04360, EC 1.1.1.101). Catalysed by 1-acylglycerone phosphate reductase: SCDLUD_002803.
* 1-Alkyl-2-acetyl-sn-glycerol <=> 2-Acetyl-1-alkyl-sn-glycero-3-phosphocholine. CDP-choline + 1-Alkyl-2-acetyl-sn-glycerol <=> CMP + 2-Acetyl-1-alkyl-sn-glycero-3-phosphocholine (R04321, EC 2.7.8.2). Catalysed by diacylglycerol cholinephosphotransferase: SCDLUD_002871.
* 2-Acetyl-1-alkyl-sn-glycero-3-phosphocholine <=> 1-Organyl-2-lyso-sn-glycero-3-phosphocholine. Acetyl-CoA + 1-Organyl-2-lyso-sn-glycero-3-phosphocholine <=> CoA + 2-Acetyl-1-alkyl-sn-glycero-3-phosphocholine (R03437, EC 2.3.1.67). Catalysed by lysophospholipid acyltransferase: SCDLUD_000901.
* 1-Organyl-2-lyso-sn-glycero-3-phosphocholine <=> 1-Radyl-2-acyl-sn-glycero-3-phosphocholine. 1-Radyl-2-acyl-sn-glycero-3-phosphocholine + H2O <=> 1-Organyl-2-lyso-sn-glycero-3-phosphocholine + Carboxylate (R07387, EC 3.1.1.4). Catalysed by TAG lipase / steryl ester hydrolase / phospholipase A2 / LPA acyltransferase: SCDLUD_005292.
* 1,2-Diacyl-sn-glycerol <=> Triacylglycerol. Phospholipid + 1,2-Diacyl-sn-glycerol <=> Lysophospholipid + Triacylglycerol (R05333, EC 2.3.1.158). Catalysed by phospholipid:diacylglycerol acyltransferase: SCDLUD_001195.
* 1,2-Diacyl-sn-glycerol <=> Phosphatidate. CTP + 1,2-Diacyl-sn-glycerol <=> CDP + Phosphatidate (R09944, EC 2.7.1.174). Catalysed by diacylglycerol kinase (CTP): SCDLUD_000729.
* N-Acetyl-D-glucosamine 6-phosphate <=> D-Glucosamine 6-phosphate. N-Acetyl-D-glucosamine 6-phosphate + H2O <=> D-Glucosamine 6-phosphate + Acetate (R02059, EC 3.5.1.25). Catalysed by N-acetylglucosamine-6-phosphate deacetylase: SCDLUD_004975.
* cis-4-Hydroxy-D-proline <=> 1-Pyrroline-4-hydroxy-2-carboxylate. cis-4-Hydroxy-D-proline + Oxygen <=> 1-Pyrroline-4-hydroxy-2-carboxylate + Hydrogen peroxide (R04221, EC 1.4.3.3). Catalysed by D-amino-acid oxidase: SCDLUD_000693.
* Phytic acid <=> 1-Diphosinositol pentakisphosphate. ATP + Phytic acid <=> ADP + 1-Diphosinositol pentakisphosphate (R05799, EC 2.7.4.24). Catalysed by inositol-hexakisphosphate/diphosphoinositol-pentakisphosphate 1-kinase: SCDLUD_004283.
* 5-PP-InsP5 <=> 1D-myo-Inositol 1,5-bis(diphosphate) 2,3,4,6-tetrakisphosphate. ATP + 5-PP-InsP5 <=> ADP + 1D-myo-Inositol 1,5-bis(diphosphate) 2,3,4,6-tetrakisphosphate (R08964, EC 2.7.4.24). Catalysed by inositol-hexakisphosphate/diphosphoinositol-pentakisphosphate 1-kinase: SCDLUD_004283.
* 1-Acylglycerol <=> 1,2-Diacyl-sn-glycerol. Acyl-CoA + 1-Acylglycerol <=> CoA + 1,2-Diacyl-sn-glycerol (R03755, EC 2.3.1.22). Catalysed by 2-acylglycerol O-acyltransferase 2: SCDLUD_002156.
* 1-Acylglycerol <=> 1,2-Diacyl-sn-glycerol. 2,3-Dehydroacyl-CoA + 1-Acylglycerol <=> CoA + 1,2-Diacyl-sn-glycerol (R03756, EC 2.3.1.22). Catalysed by 2-acylglycerol O-acyltransferase 2: SCDLUD_002156.
* Phosphatidylethanolamine <=> Phosphatidate. Phosphatidylethanolamine + H2O <=> Ethanolamine + Phosphatidate (R02051, EC 3.1.4.4). Catalysed by phospholipase D1/2: SCDLUD_003645.
* CDP-diacylglycerol <=> Phosphatidylglycerophosphate. CDP-diacylglycerol + sn-Glycerol 3-phosphate <=> CMP + Phosphatidylglycerophosphate (R01801, EC 2.7.8.5). Catalysed by CDP-diacylglycerol---glycerol-3-phosphate 3-phosphatidyltransferase: SCDLUD_003430.
* Phosphatidylglycerophosphate <=> Phosphatidylglycerol. Phosphatidylglycerophosphate + H2O <=> Phosphatidylglycerol + Orthophosphate (R02029, EC 3.1.3.27). Catalysed by phosphatidylglycerophosphatase: SCDLUD_004707.
* CDP-diacylglycerol + Phosphatidylglycerol <=> Cardiolipin. Phosphatidylglycerol + CDP-diacylglycerol <=> Cardiolipin + CMP (R02030, EC 2.7.8.41). Catalysed by cardiolipin synthase (CMP-forming): SCDLUD_000268.
* D-Glucose 6-phosphate <=> D-Glucose. ATP + D-Glucose <=> ADP + D-Glucose 6-phosphate (R00299, EC 2.7.1.1). Catalysed by hexokinase: SCDLUD_002238, SCDLUD_002249, SCDLUD_003839.
* D-Glucose 6-phosphate <=> D-Fructose 6-phosphate (R00771, EC 5.3.1.9). Catalysed by glucose-6-phosphate isomerase: SCDLUD_002017.
* D-Glucose 6-phosphate <=> 1D-myo-Inositol 3-phosphate (R07324, EC 5.5.1.4). Catalysed by myo-inositol-1-phosphate synthase: SCDLUD_000017.
* D-Ornithine <=> 5-Amino-2-oxopentanoic acid. D-Ornithine + H2O + Oxygen <=> 5-Amino-2-oxopentanoic acid + Ammonia + Hydrogen peroxide (R02457, EC 1.4.3.3). Catalysed by D-amino-acid oxidase: SCDLUD_000693.
* D-Ornithine <=> D-Arginine. D-Arginine + H2O <=> D-Ornithine + Urea (R02458, EC 3.5.3.10). Catalysed by guanidinobutyrase / D-arginase: SCDLUD_002845.
* Glutathione <=> Cys-Gly. Glutathione + H2O <=> Cys-Gly + L-Glutamate (R00494, EC 3.4.19.13). Catalysed by gamma-glutamyltranspeptidase / glutathione hydrolase: SCDLUD_000869, SCDLUD_003413.
* Cys-Gly <=> Glycine + L-Cysteine. Cys-Gly + H2O <=> L-Cysteine + Glycine (R00899, EC 3.4.13.-). Catalysed by Cys-Gly metallodipeptidase DUG1: SCDLUD_002276.
* Glutathione <=> (5-L-Glutamyl)-L-amino acid. Glutathione + L-Amino acid <=> Cys-Gly + (5-L-Glutamyl)-L-amino acid (R01262, EC 2.3.2.2). Catalysed by gamma-glutamyltranspeptidase / glutathione hydrolase: SCDLUD_000869, SCDLUD_003413.
* Glutathione <=> R-S-Glutathione. RX + Glutathione <=> Halide + R-S-Glutathione (R03522, EC 2.5.1.18). Catalysed by glutathione S-transferase: SCDLUD_003032.
* R-S-Glutathione <=> R-S-Cysteinylglycine. R-S-Glutathione + H2O <=> R-S-Cysteinylglycine + L-Glutamate (R03916, EC 2.3.2.2). Catalysed by gamma-glutamyltranspeptidase / glutathione hydrolase: SCDLUD_000869, SCDLUD_003413.
* R-S-Cysteinylglycine <=> S-Substituted L-cysteine. R-S-Cysteinylglycine + H2O <=> S-Substituted L-cysteine + Glycine (R04951, EC 3.4.13.-). Catalysed by Cys-Gly metallodipeptidase DUG1: SCDLUD_002276.
* Glutathione disulfide <=> Glutathione. 2 Glutathione + NADP+ <=> Glutathione disulfide + NADPH + H+ (R00115, EC 1.8.1.7). Catalysed by glutathione reductase (NADPH): SCDLUD_002039.
* Glutathione <=> 5-Oxoproline + Cys-Gly. Glutathione <=> Cys-Gly + 5-Oxoproline (R11861, EC 4.3.2.7). Catalysed by glutathione-specific gamma-glutamylcyclotransferase: SCDLUD_001658.
* Glutathione disulfide <=> Glutathione. 2 Glutathione + ROOH <=> Glutathione disulfide + H2O + ROH (R12578, EC 1.11.1.27). Catalysed by glutaredoxin/glutathione-dependent peroxiredoxin: SCDLUD_000184.
* Dolichyl diphosphate <=> Dolichyl phosphate. Dolichyl diphosphate + H2O <=> Dolichyl phosphate + Orthophosphate (R01004, EC 3.6.1.43). Catalysed by dolichyldiphosphatase: SCDLUD_000654.
* Nitroalkane <=> Nitrite. Ethylnitronate + Oxygen + Reduced FMN <=> Acetaldehyde + Nitrite + FMN + H2O (R00025, EC 1.13.12.16). Catalysed by nitronate monooxygenase: SCDLUD_004962.
* P1,P3-Bis(5'-adenosyl) triphosphate <=> ADP. P1,P3-Bis(5'-adenosyl) triphosphate + H2O <=> ADP + AMP (R00187, EC 3.6.1.29). Catalysed by bis(5'-adenosyl)-triphosphatase: SCDLUD_004636.
* L-Asparagine <=> L-Aspartate. L-Asparagine + H2O <=> L-Aspartate + Ammonia (R00485, EC 3.5.1.1). Catalysed by L-asparaginase: SCDLUD_004575.
